m9-EX_glc__D_e:10.0-EX_o2_e:0.0Context_Model (extrevaro/e-merlin): Inorganic Ion Transport and Metabolism
Organism: Escherichia coli str. K-12 substr. MG1655
40 reactions and 48 genes.
The model file names no subsystems; reactions are grouped by the subsystem or pathway that their identifiers have in BiGG, VMH, KEGG or MetaCyc, so a group may be only a fragment of its pathway.

1. Calcium / sodium antiporter (1:1)
   Calcium [cytosol] + Sodium [periplasm] <=> Sodium [cytosol] + Calcium [periplasm]
   Genes: yrbG [b3196]

2. Chloride transport out via proton antiport (2:1) (periplasm)
   H+ [cytosol] + 2 Chloride [periplasm] => 2 Chloride [cytosol] + H+ [periplasm]
   Genes: clcA [b0155] or clcB [b1592]

3. Enterochelin Esterase, EC 3.1.1
   Enterochelin + 3 H2O => 3 2,3-dihydroxybenzoylserine + 3 H+  (cytosol)
   Genes: fes [b0585]

4. Iron (II) transport via ABC system (periplasm)
   ATP C10H12N5O13P3 [cytosol] + H2O [cytosol] + Fe2+ [periplasm] => ADP C10H12N5O10P2 [cytosol] + Fe2+ [cytosol] + H+ [cytosol] + Phosphate [cytosol]
   Genes: feoB [b3409]

5. Iron (+2) transport in via permease (no H+)
   Fe2+ [periplasm] => Fe2+ [cytosol]
   Genes: zupT [b3040]

6. Ferric 2,3-dihydroxybenzoylserine transport via ABC system (periplasm)
   ATP C10H12N5O13P3 [cytosol] + H2O [cytosol] + Ferric 2,3-dihydroxybenzoylserine [periplasm] => ADP C10H12N5O10P2 [cytosol] + Ferric 2,3-dihydroxybenzoylserine [cytosol] + H+ [cytosol] + Phosphate [cytosol]
   Genes: fepC [b0588] and fepG [b0589] and fepD [b0590] and fepB [b0592]

7. Ferric-dicitrate transport via ABC system (periplasm)
   ATP C10H12N5O13P3 [cytosol] + H2O [cytosol] + Fe(III)hydroxamate [periplasm] => ADP C10H12N5O10P2 [cytosol] + Fe(III)hydroxamate [cytosol] + H+ [cytosol] + Phosphate [cytosol]
   Genes: fhuC [b0151] and fhuD [b0152] and fhuB [b0153]

8. Iron (III) transport via ABC system (periplasm to cytoplasm), EC 3.6.3.30
   ATP C10H12N5O13P3 [cytosol] + H2O [cytosol] + Iron (Fe3+) [periplasm] => ADP C10H12N5O10P2 [cytosol] + Iron (Fe3+) [cytosol] + H+ [cytosol] + Phosphate [cytosol]

9. Ferrichrome transport via ABC system (periplasm), EC 3.6.3.34
   ATP C10H12N5O13P3 [cytosol] + H2O [cytosol] + Ferrichrome [periplasm] => ADP C10H12N5O10P2 [cytosol] + Ferrichrome [cytosol] + H+ [cytosol] + Phosphate [cytosol]
   Genes: fhuC [b0151] and fhuD [b0152] and fhuB [b0153]

10. Mercury (Hg+2) ABC transporter (periplasm)
   ATP C10H12N5O13P3 [cytosol] + H2O [cytosol] + Mercury charged 2 Hg [cytosol] => ADP C10H12N5O10P2 [cytosol] + H+ [cytosol] + Phosphate [cytosol] + Mercury charged 2 Hg [periplasm]
   Genes: zntA [b3469]

11. Fe-enterobactin transport via ABC system (periplasm), EC 3.6.3.34
   ATP C10H12N5O13P3 [cytosol] + H2O [cytosol] + Fe-enterobactin [periplasm] => ADP C10H12N5O10P2 [cytosol] + Fe-enterobactin [cytosol] + H+ [cytosol] + Phosphate [cytosol]
   Genes: fepC [b0588] and fepG [b0589] and fepD [b0590] and fepB [b0592]

12. Enterochelin Esterase (Fe containing)
   Fe-enterobactin + 3 H2O => 3 2,3-dihydroxybenzoylserine + Iron (Fe3+) + 3 H+  (cytosol)
   Genes: fes [b0585]

13. Ferroxamine transport via ABC system (periplasm)
   ATP C10H12N5O13P3 [cytosol] + H2O [cytosol] + Generic ferrioxamine-Fe-III [periplasm] => ADP C10H12N5O10P2 [cytosol] + Generic ferrioxamine-Fe-III [cytosol] + H+ [cytosol] + Phosphate [cytosol]
   Genes: fhuC [b0151] and fhuD [b0152] and fhuB [b0153]

14. Ferroxamine reductase
   FADH2 + 2 Generic ferrioxamine-Fe-III => FAD + 2 Fe2+ + 2 Ferroxamine minus Fe(3) + 2 H+  (cytosol)
   Genes: fhuF [b4367]

15. Ferroxamine reductase
   2 Generic ferrioxamine-Fe-III + Reduced FMN => 2 Fe2+ + 2 Ferroxamine minus Fe(3) + FMN C17H19N4O9P + 2 H+  (cytosol)
   Genes: fhuF [b4367]

16. Ferroxamine reductase
   2 Generic ferrioxamine-Fe-III + Reduced riboflavin => 2 Fe2+ + 2 Ferroxamine minus Fe(3) + 2 H+ + Riboflavin C17H20N4O6  (cytosol)
   Genes: fhuF [b4367]

17. Potassium ABC transporter (periplasm), EC 3.6.3.10, 3.6.3.12
   ATP C10H12N5O13P3 [cytosol] + H2O [cytosol] + Potassium [periplasm] => ADP C10H12N5O10P2 [cytosol] + H+ [cytosol] + Phosphate [cytosol] + Potassium [cytosol]
   Genes: (kdpC [b0696] and kdpB [b0697] and kdpA [b0698]) or (kdpC [b0696] and kdpB [b0697] and kdpA [b0698] and kdpF [b4513])

18. Potassium transport in via proton symport (periplasm)
   H+ [periplasm] + Potassium [periplasm] => H+ [cytosol] + Potassium [cytosol]
   Genes: kch [b1250] or kup [b3747] or (sapD [b1291] and trkG [b1363] and trkA [b3290]) or (sapD [b1291] and trkA [b3290] and trkH [b3849])

19. Magnesium (Mg+2) transport in/out via proton antiport (periplasm)
   2 H+ [cytosol] + Magnesium [periplasm] <=> Magnesium [cytosol] + 2 H+ [periplasm]

20. Manganese transport in via permease (no H+)
   Manganese [periplasm] => Manganese [cytosol]
   Genes: zupT [b3040]

21. Molybdate transport via ABC system (periplasm), EC 3.6.3.29
   ATP C10H12N5O13P3 [cytosol] + H2O [cytosol] + Molybdate [periplasm] => ADP C10H12N5O10P2 [cytosol] + H+ [cytosol] + Molybdate [cytosol] + Phosphate [cytosol]
   Genes: (modA [b0763] and modB [b0764] and modC [b0765]) or (cysA [b2422] and cysW [b2423] and cysU [b2424] and cysP [b2425]) or (cysA [b2422] and cysW [b2423] and cysU [b2424] and sbp [b3917])

22. Ammonia reversible transport (periplasm)
   Ammonium [periplasm] <=> Ammonium [cytosol]
   Genes: amtB [b0451] (can also be spontaneous)

23. Sodium proton antiporter (H:NA is 2) (periplasm)
   Sodium [cytosol] + 2 H+ [periplasm] => 2 H+ [cytosol] + Sodium [periplasm]
   Genes: nhaA [b0019]

24. Phosphate reversible transport via symport (periplasm)
   H+ [periplasm] + Phosphate [periplasm] <=> H+ [cytosol] + Phosphate [cytosol]
   Genes: pitB [b2987] or pitA [b3493]

25. Sulfate transport in via proton symport (periplasm to cytoplasm)
   H+ [periplasm] + Sulfate [periplasm] => H+ [cytosol] + Sulfate [cytosol]
   Genes: dauA [b1206]

26. Sulfate transport via ABC system (periplasm), EC 3.6.3.25
   ATP C10H12N5O13P3 [cytosol] + H2O [cytosol] + Sulfate [periplasm] => ADP C10H12N5O10P2 [cytosol] + H+ [cytosol] + Phosphate [cytosol] + Sulfate [cytosol]
   Genes: (modA [b0763] and modB [b0764] and modC [b0765]) or (cysA [b2422] and cysW [b2423] and cysU [b2424] and cysP [b2425]) or (cysA [b2422] and cysW [b2423] and cysU [b2424] and sbp [b3917])

27. Tungstate transport via ABC system (periplasm), EC 3.6.3.55
   ATP C10H12N5O13P3 [cytosol] + H2O [cytosol] + Tungstate [periplasm] => ADP C10H12N5O10P2 [cytosol] + H+ [cytosol] + Phosphate [cytosol] + Tungstate [cytosol]
   Genes: modA [b0763] and modB [b0764] and modC [b0765]

28. Cadmium (Cd+2) ABC transporter (periplasm), EC 3.6.3.3, 3.6.3.46
   ATP C10H12N5O13P3 [cytosol] + Cadmium [cytosol] + H2O [cytosol] => ADP C10H12N5O10P2 [cytosol] + H+ [cytosol] + Phosphate [cytosol] + Cadmium [periplasm]
   Genes: zntA [b3469]

29. Cadmium (+2) transport in via permease (no H+)
   Cadmium [periplasm] => Cadmium [cytosol]
   Genes: zupT [b3040]

30. Cobalt (Co+2) ABC transporter (periplasm)
   ATP C10H12N5O13P3 [cytosol] + Co2+ [cytosol] + H2O [cytosol] => ADP C10H12N5O10P2 [cytosol] + H+ [cytosol] + Phosphate [cytosol] + Co2+ [periplasm]
   Genes: zntA [b3469]

31. Cobalt transport in via permease (no H+)
   Co2+ [periplasm] => Co2+ [cytosol]
   Genes: zupT [b3040] or corA [b3816]

32. Copper (Cu+2) ABC transporter (periplasm), EC 3.6.3, 3.6.3.4
   Copper [cytosol] + ATP C10H12N5O13P3 [cytosol] + H2O [cytosol] => ADP C10H12N5O10P2 [cytosol] + H+ [cytosol] + Phosphate [cytosol] + Copper [periplasm]
   Genes: zntA [b3469]

33. Copper transport in via permease (no H+)
   Copper [periplasm] => Copper [cytosol]
   Genes: zupT [b3040]

34. Nickle (Ni+2) ABC transporter (periplasm), EC 3.6.3.24
   ATP C10H12N5O13P3 [cytosol] + H2O [cytosol] + Nickel [cytosol] => ADP C10H12N5O10P2 [cytosol] + H+ [cytosol] + Phosphate [cytosol] + Nickel [periplasm]
   Genes: zntA [b3469]

35. Nickel (+2) transport in via permease (no H+)
   Nickel [periplasm] => Nickel [cytosol]
   Genes: corA [b3816]

36. Nickel transport via ABC system (uptake, periplasm), EC 3.6.3.24
   ATP C10H12N5O13P3 [cytosol] + H2O [cytosol] + Nickel [periplasm] => ADP C10H12N5O10P2 [cytosol] + H+ [cytosol] + Nickel [cytosol] + Phosphate [cytosol]
   Genes: mgtA [b4242] or (nikA [b3476] and nikB [b3477] and nikC [b3478] and nikD [b3479] and nikE [b3480])

37. Nitrite transport in via proton symport, reversible (periplasm)
   H+ [periplasm] + Nitrite [periplasm] <=> H+ [cytosol] + Nitrite [cytosol]
   Genes: narK [b1223] or nirC [b3367]

38. Nitrate transport in via nitrite antiport (periplasm)
   Nitrite [cytosol] + Nitrate [periplasm] => Nitrate [cytosol] + Nitrite [periplasm]
   Genes: narK [b1223] or narU [b1469]

39. Zinc (Zn+2) ABC transporter, efflux (periplasm), EC 3.6.3.5
   ATP C10H12N5O13P3 [cytosol] + H2O [cytosol] + Zinc [cytosol] => ADP C10H12N5O10P2 [cytosol] + H+ [cytosol] + Phosphate [cytosol] + Zinc [periplasm]
   Genes: zntA [b3469]

40. Zinc transport in via permease (no H+)
   Zinc [periplasm] => Zinc [cytosol]
   Genes: zupT [b3040]

Genes: yrbG, zntA, zupT, clcA, clcB, corA, fes, feoB, fepC, fepG, fepD, fepB, fhuC, fhuD, fhuB, fhuF, kdpC, kdpB, kdpA, kdpF, kch, kup, sapD, trkG, trkA, trkH, modA, modB, modC, cysA, cysW, cysU, cysP, sbp, amtB, mgtA, nikA, nikB, nikC, nikD, nikE, narK, nirC, narU, nhaA, pitB, pitA, dauA